One subsystem of AGORA2 Staphylococcus aureus subsp aureus 06BA18369, a genome-scale metabolic model of Staphylococcus aureus subsp aureus 06BA18369, version 2.01: 7 reactions and 9 genes.

reaction | equation | compartment | EC | gene rule | PMID
Formate Dehydrogenase | Formate + NAD+ => CO2 + NADH | cytosol | 1.2.1.2 | B318_RS0112540 or B318_RS0101150 or B318_RS0112385 | -
Glycoaldehyde:CO2 ligase | CO2 + glycolaldehyde => H+ + 3-hydroxypyruvate | cytosol | 4.1.1.40 | - | -
glu-L[c]:ferredoxin oxidoreductase (transaminating) | Oxidized ferredoxin + 2 L-glutamate <=> 2-Oxoglutarate + Reduced ferredoxin + L-glutamine | cytosol | 1.4.7.1 | B318_RS0113370 | -
Glyoxylate Oxidase | glyoxylate + H2O + NAD+ => 2 H+ + NADH + oxalate(2-) | cytosol | - | B318_RS0110425 or B318_RS0111540 | -
Glycolate dehydrogenase (NAD) | glyoxylate + H+ + NADH => glycolate + NAD+ | cytosol | 1.1.1.26 | (B318_RS0104950 or B318_RS0112515) and (B318_RS0112515 or B318_RS0104950) | -
Glycolate Dehydrogenase (NADP) | glyoxylate + H+ + NADPH => glycolate + NADP+ | cytosol | 1.1.1.79 | (B318_RS0112515 or B318_RS0104950) and (B318_RS0112515 or B318_RS0104950) | -
Phosphoglycolate Phosphatase | 2-phosphonatoglycolate(3-) + H2O => glycolate + phosphate | cytosol | 3.1.3.18 | B318_RS0112595 | -

Genes: B318_RS0112540, B318_RS0101150, B318_RS0112385, B318_RS0113370, B318_RS0110425, B318_RS0111540, B318_RS0104950, B318_RS0112515, B318_RS0112595

Subsystem: Glyoxylate and dicarboxylate metabolism